One subsystem of Lactobacillus rhamnosus strain 943_LRHA (Tjmoutinho/Lactobacillus), a genome-scale metabolic model of Lacticaseibacillus rhamnosus: 10 reactions and 20 genes.
The model file names no subsystems; reactions are grouped by the subsystem or pathway that their identifiers have in BiGG, VMH, KEGG or MetaCyc, so a group may be only a fragment of its pathway.

1. (R)-Lactate:ferricytochrome-c 2-oxidoreductase, EC 1.1.2.4
   2 Cytochrome c3+ + D-Lactate <-> Pyruvate + 2 H+ + 2 Cytochrome c2+  (cytosol)
   Genes: 47715__SBML_DOTvSBML_DOT__peg_._2848 or 47715__SBML_DOTvSBML_DOT__peg_._3034 or 47715__SBML_DOTvSBML_DOT__peg_._724

2. Pyruvate:oxygen 2-oxidoreductase (phosphorylating), EC 1.2.3.3
   O2 + Phosphate + Pyruvate + H+ -> CO2 + H2O2 + Acetylphosphate  (cytosol)
   Genes: 47715__SBML_DOTvSBML_DOT__peg_._1344 or 47715__SBML_DOTvSBML_DOT__peg_._2608

3. (R)-Lactate:NAD+ oxidoreductase, EC 1.1.1.28
   NAD + D-Lactate <-> NADH + Pyruvate + H+  (cytosol)
   Genes: (47715__SBML_DOTvSBML_DOT__peg_._2848 or 47715__SBML_DOTvSBML_DOT__peg_._3034 or 47715__SBML_DOTvSBML_DOT__peg_._724) or (47715__SBML_DOTvSBML_DOT__peg_._2848 or 47715__SBML_DOTvSBML_DOT__peg_._3034 or 47715__SBML_DOTvSBML_DOT__peg_._724)

4. (S)-Lactate:ferricytochrome-c 2-oxidoreductase, EC 1.1.2.3
   2 Cytochrome c3+ + L-Lactate <-> Pyruvate + 2 H+ + 2 Cytochrome c2+  (cytosol)
   Genes: 47715__SBML_DOTvSBML_DOT__peg_._2357 or 47715__SBML_DOTvSBML_DOT__peg_._262 or 47715__SBML_DOTvSBML_DOT__peg_._2989 or 47715__SBML_DOTvSBML_DOT__peg_._874

5. ATP:pyruvate,phosphate phosphotransferase, EC 2.7.9.1
   ATP + Phosphate + Pyruvate <-> PPi + AMP + Phosphoenolpyruvate + 2 H+  (cytosol)
   Genes: 47715__SBML_DOTvSBML_DOT__peg_._48

6. Acetyl-CoA:formate C-acetyltransferase, EC 2.3.1.54
   Acetyl-CoA + Formate <-> CoA + Pyruvate  (cytosol)
   Genes: 47715__SBML_DOTvSBML_DOT__peg_._1608 or 47715__SBML_DOTvSBML_DOT__peg_._1607

7. oxaloacetate carboxy-lyase (pyruvate-forming), EC 1.1.1.38, 1.1.1.40, 4.1.1.112
   Oxaloacetate + H+ -> CO2 + Pyruvate  (cytosol)
   Genes: 47715__SBML_DOTvSBML_DOT__peg_._2241 or 47715__SBML_DOTvSBML_DOT__peg_._2233 or 47715__SBML_DOTvSBML_DOT__peg_._2234 or 47715__SBML_DOTvSBML_DOT__peg_._2442

8. (S)-malate:NAD+ oxidoreductase (decarboxylating), EC 1.1.1.38, 1.1.1.39
   NAD + L-Malate -> NADH + CO2 + Pyruvate  (cytosol)
   Genes: 47715__SBML_DOTvSBML_DOT__peg_._2189

9. (S)-Malate:NADP+ oxidoreductase(oxaloacetate-decarboxylating), EC 1.1.1.40
   NADP + L-Malate -> NADPH + CO2 + Pyruvate  (cytosol)
   Genes: 47715__SBML_DOTvSBML_DOT__peg_._3059

10. (S)-lactate acetaldehyde-lyase (formate-forming), EC 4.1.2.36
   L-Lactate <-> Formate + Acetaldehyde  (cytosol)
   Genes: 47715__SBML_DOTvSBML_DOT__peg_._1108 or 47715__SBML_DOTvSBML_DOT__peg_._442

Genes: 47715__SBML_DOTvSBML_DOT__peg_._1344, 47715__SBML_DOTvSBML_DOT__peg_._2608, 47715__SBML_DOTvSBML_DOT__peg_._2848, 47715__SBML_DOTvSBML_DOT__peg_._3034, 47715__SBML_DOTvSBML_DOT__peg_._724, 47715__SBML_DOTvSBML_DOT__peg_._2241, 47715__SBML_DOTvSBML_DOT__peg_._2233, 47715__SBML_DOTvSBML_DOT__peg_._2234, 47715__SBML_DOTvSBML_DOT__peg_._2442, 47715__SBML_DOTvSBML_DOT__peg_._2357, 47715__SBML_DOTvSBML_DOT__peg_._262, 47715__SBML_DOTvSBML_DOT__peg_._2989, 47715__SBML_DOTvSBML_DOT__peg_._874, 47715__SBML_DOTvSBML_DOT__peg_._48, 47715__SBML_DOTvSBML_DOT__peg_._2189, 47715__SBML_DOTvSBML_DOT__peg_._3059, 47715__SBML_DOTvSBML_DOT__peg_._1108, 47715__SBML_DOTvSBML_DOT__peg_._442, 47715__SBML_DOTvSBML_DOT__peg_._1608, 47715__SBML_DOTvSBML_DOT__peg_._1607

Subsystem: Pyruvate metabolism